Reactions with no subsystem in Klebsiella aerogenes (part 3 of 4)
Subsystem of Enterobacter_aerogenes (ChildrenGutMicrobialGEMs), a genome-scale metabolic model of Klebsiella aerogenes. It holds 642 reactions and 628 genes.

327. Phosphatidylserine decarboxylase (n-C18:0), EC 4.1.1.65
   2 H+ + phosphatidylserine dioctadecanoyl <=> CO2 + phosphatidylethanolamine dioctadecanoyl  (cytosol)
   Genes: kb|g.55.peg.432

328. Lysophospholipase L2 (2-acylglycerophosphoethanolamine, n-C18:0), EC 3.1.1.5
   H2O + 2-Acyl-sn-glycero-3-phosphoethanolamine (n-C18:0) <=> H+ + Glycerophosphoethanolamine + ocdca  (cytosol)
   Genes: kb|g.55.peg.431

329. Lysophospholipase L2 (2-acylglycerophosphoethanolamine, n-C12:0), EC 3.1.1.5
   H2O + 2-Acyl-sn-glycero-3-phosphoethanolamine dodecanoyl <=> H+ + Glycerophosphoethanolamine + ddca  (cytosol)
   Genes: kb|g.55.peg.431

330. Lysophospholipase L2 (2-acylglycerophosphoethanolamine, n-C16:1), EC 3.1.1.5
   H2O + 2-Acyl-sn-glycero-3-phosphoethanolamine hexadec-9-enoyl <=> H+ + hexadecenoate + Glycerophosphoethanolamine  (cytosol)
   Genes: kb|g.55.peg.431

331. Lysophospholipase L1 (2-acylglycerophosphoethanolamine, n-C14:0) (periplasm), EC 3.1.1.5
   H2O + 1-Acyl-sn-glycero-3-phosphoethanolamine tetradecanoyl <=> H+ + Glycerophosphoethanolamine + Myristic acid  (cytosol)
   Genes: kb|g.55.peg.431

332. Lysophospholipase L2 (2-acylglycerophosphoethanolamine, n-C14:0), EC 3.1.1.5
   H2O + 2-Acyl-sn-glycero-3-phosphoethanolamine tetradecanoyl <=> H+ + Glycerophosphoethanolamine + Myristic acid  (cytosol)
   Genes: kb|g.55.peg.431

333. fatty-acid--CoA ligase (tetradecanoate), EC 6.2.1.3
   H+ + ATP + CoA + Myristic acid => PPi + AMP + Myristoyl-CoA  (cytosol)
   Genes: kb|g.55.peg.3558

334. Lysophospholipase L1 (2-acylglycerophosphoglycerol, n-C14:0) (periplasm), EC 3.1.1.5
   H2O + 1-Acyl-sn-glycero-3-phosphoglycerol tetradecanoyl <=> H+ + Glycerophosphoglycerol + Myristic acid  (cytosol)
   Genes: kb|g.55.peg.431

335. Lysophospholipase L1 (2-acylglycerophosphoglycerol, n-C12:0) (periplasm), EC 3.1.1.5
   H2O + 1-Acyl-sn-glycero-3-phosphoglycerol dodecanoyl <=> H+ + Glycerophosphoglycerol + ddca  (cytosol)
   Genes: kb|g.55.peg.431

336. Lysophospholipase L2 (2-acylglycerophosphoglycerol, n-C12:0), EC 3.1.1.5
   H2O + 2-Acyl-sn-glycero-3-phosphoglycerol dodecanoyl <=> H+ + Glycerophosphoglycerol + ddca  (cytosol)
   Genes: kb|g.55.peg.431

337. Lysophospholipase L2 (2-acylglycerophosphoglycerol, n-C16:1), EC 3.1.1.5
   H2O + 2-Acyl-sn-glycero-3-phosphoglycerol hexadec-9-enoyl <=> H+ + Glycerophosphoglycerol + hexadecenoate  (cytosol)
   Genes: kb|g.55.peg.431

338. Lysophospholipase L2 (2-acylglycerophosphoglycerol, n-C14:0), EC 3.1.1.5
   H2O + 2-Acyl-sn-glycero-3-phosphoglycerol tetradecanoyl <=> H+ + Glycerophosphoglycerol + Myristic acid  (cytosol)
   Genes: kb|g.55.peg.431

339. Tetradecanoate transport via proton symport
   H+ [extracellular] + Myristic acid [extracellular] <=> H+ [cytosol] + Myristic acid [cytosol]
   Genes: kb|g.55.peg.4492

340. fatty-acid--CoA ligase (hexadecenoate), peroxisomal, EC 6.2.1.3
   H+ + ATP + CoA + hexadecenoate => PPi + AMP + Hexadecenoyl-CoA  (cytosol)
   Genes: kb|g.55.peg.3558

341. fatty-acid--CoA ligase (octadecenoate), EC 6.2.1.3
   H+ + ATP + CoA + octadecenoate => PPi + AMP + Octadecenoyl-CoA  (cytosol)
   Genes: kb|g.55.peg.3558

342. 1-octadecanoyl-sn-glycerol 3-phosphate O-acyltransferase (n-C18:0), EC 2.3.1.51
   Octadecanoyl-ACP + 1-octadecanoyl-sn-glycerol 3-phosphate => ACP + 1,2-dioctadecanoyl-sn-glycerol 3-phosphate  (cytosol)
   Genes: kb|g.55.peg.4112

343. 1-hexadecanoyl-sn-glycerol 3-phosphate O-acyltransferase (n-C16:0), EC 2.3.1.51
   1-hexadecanoyl-sn-glycerol 3-phosphate + Palmitoyl-ACP => ACP + 1,2-dihexadecanoyl-sn-glycerol 3-phosphate  (cytosol)
   Genes: kb|g.55.peg.4112

344. 4-methyl-3-oxo-pentanoyl-ACP:NADP+ oxidoreductase, EC 1.1.1.0
   H+ + NADPH + 4-methyl-3-oxo-pentanoyl-ACP <=> NADP + 4-methyl-3-hydroxy-pentanoyl-ACP  (cytosol)
   Genes: kb|g.55.peg.2544 or kb|g.55.peg.4007 or kb|g.55.peg.1381 or kb|g.55.peg.1477 or kb|g.55.peg.2798 or kb|g.55.peg.3874 or kb|g.55.peg.3634

345. Dipeptide transport via ABC system (met-ala), EC 3.A.1.5.-
   ATP [cytosol] + H2O [cytosol] + met-L-ala-L [extracellular] => H+ [cytosol] + ADP [cytosol] + met-L-ala-L [cytosol] + Phosphate [cytosol]
   Genes: ((kb|g.55.peg.530 or kb|g.55.peg.3579 or kb|g.55.peg.990)) or ((kb|g.55.peg.2771 or kb|g.55.peg.2874)) or ((kb|g.55.peg.2298 or kb|g.55.peg.2717 or kb|g.55.peg.3676)) or ((kb|g.55.peg.2197 or kb|g.55.peg.2784)) or ((kb|g.55.peg.2456 or kb|g.55.peg.2696))

346. L-Valine-ABC transport, EC 3.6.3.22
   ATP [cytosol] + H2O [cytosol] + L-Valine [extracellular] => H+ [cytosol] + ADP [cytosol] + Phosphate [cytosol] + L-Valine [cytosol]
   Genes: ((kb|g.55.peg.360 or kb|g.55.peg.3656)) or ((kb|g.55.peg.760 or kb|g.55.peg.3910)) or ((kb|g.55.peg.81 or kb|g.55.peg.3687)) or ((kb|g.55.peg.768 or kb|g.55.peg.3771)) or ((kb|g.55.peg.974 or kb|g.55.peg.3346))

347. L-valine transport in via proton symport
   H+ [extracellular] + L-Valine [extracellular] <=> H+ [cytosol] + L-Valine [cytosol]
   Genes: kb|g.55.peg.1329

348. Dipeptide transport via ABC system (ala-leu), EC 3.6.3.23
   ATP [cytosol] + H2O [cytosol] + Ala-Leu [extracellular] => H+ [cytosol] + ADP [cytosol] + Phosphate [cytosol] + Ala-Leu [cytosol]
   Genes: ((kb|g.55.peg.530 or kb|g.55.peg.3579 or kb|g.55.peg.990)) or ((kb|g.55.peg.2771 or kb|g.55.peg.2874)) or ((kb|g.55.peg.2298 or kb|g.55.peg.2717 or kb|g.55.peg.3676)) or ((kb|g.55.peg.2197 or kb|g.55.peg.2784)) or ((kb|g.55.peg.2456 or kb|g.55.peg.2696))

349. aminopeptidase, EC 3.4.13.18
   H2O + Ala-Leu => L-Alanine + L-Leucine  (cytosol)
   Genes: ((kb|g.55.peg.252)) or ((kb|g.55.peg.1350)) or ((kb|g.55.peg.2869)) or ((kb|g.55.peg.2161)) or ((kb|g.55.peg.2869)) or ((kb|g.55.peg.1517)) or ((kb|g.55.peg.1306))

350. Deoxyribose transport via ABC system, EC 3.6.3.17
   ATP [cytosol] + H2O [cytosol] + Thyminose [extracellular] => H+ [cytosol] + ADP [cytosol] + Phosphate [cytosol] + Thyminose [cytosol]
   Genes: (kb|g.55.peg.203 or kb|g.55.peg.135) and (kb|g.55.peg.1923 or kb|g.55.peg.565 or kb|g.55.peg.1015 or kb|g.55.peg.265) and (kb|g.55.peg.1124 or kb|g.55.peg.134 or kb|g.55.peg.640 or kb|g.55.peg.1407 or kb|g.55.peg.22) and (kb|g.55.peg.403)

351. Gly-Cys ABC transporters, EC 3.A.1.5.-
   ATP [cytosol] + H2O [cytosol] + Gly-Cys [extracellular] => ADP [cytosol] + Phosphate [cytosol] + Gly-Cys [cytosol]
   Genes: ((kb|g.55.peg.530 or kb|g.55.peg.3579 or kb|g.55.peg.990)) or ((kb|g.55.peg.2771 or kb|g.55.peg.2874)) or ((kb|g.55.peg.2298 or kb|g.55.peg.2717 or kb|g.55.peg.3676)) or ((kb|g.55.peg.2197 or kb|g.55.peg.2784)) or ((kb|g.55.peg.2456 or kb|g.55.peg.2696))

352. NAD(P) transhydrogenase, EC 1.6.1.1
   2 H+ [extracellular] + NADH [cytosol] + NADP [cytosol] <=> 2 H+ [cytosol] + NAD [cytosol] + NADPH [cytosol]
   Genes: ((kb|g.55.peg.2143) and (kb|g.55.peg.2931)) or ((kb|g.55.peg.697))

353. L-methionine R-oxide transport via ABC system
   ATP [cytosol] + H2O [cytosol] + L-methionine R-oxide [extracellular] => H+ [cytosol] + ADP [cytosol] + Phosphate [cytosol] + L-methionine R-oxide [cytosol]
   Genes: (kb|g.55.peg.2441 or kb|g.55.peg.1600 or kb|g.55.peg.3293 or kb|g.55.peg.181 or kb|g.55.peg.2188) and (kb|g.55.peg.3604 or kb|g.55.peg.1461)

354. choline transport via proton symport
   H+ [extracellular] + Choline [extracellular] <=> H+ [cytosol] + Choline [cytosol]
   Genes: ((kb|g.55.peg.2608)) or ((kb|g.55.peg.1163))

355. 2-Methylpropanoyl-CoA:oxygen 2,3-oxidoreductase, EC 1.3.99.2
   O2 + 2 Isobutyryl-CoA => 2 H2O + 2 Methacrylyl-CoA  (cytosol)
   Genes: kb|g.55.peg.2287 or kb|g.55.peg.1194

356. 10-methyl-trans-undec-2-enoyl-ACP:NAD+ oxidoreductase (A-specific), EC 1.3.1.0
   H+ + NADH + 10-methyl-trans-undec-2-enoyl-ACP => NAD + 10-methyl-undecanoyl-ACP  (cytosol)
   Genes: kb|g.55.peg.3724

357. 10-methyl-undecanoyl-ACP:malonyl-[acyl-carrier-protein] C-acyltransferase (decarboxylating), EC 2.3.1.0
   H+ + 10-methyl-undecanoyl-ACP + Malonyl-acyl-carrierprotein- => CO2 + ACP + 12-methyl-3-oxo-tridecanoyl-ACP  (cytosol)
   Genes: (kb|g.55.peg.2762) and (kb|g.55.peg.2840)

358. 12-methyl-3-oxo-tridecanoyl-ACP:NADP+ oxidoreductase, EC 1.1.1.0
   H+ + NADPH + 12-methyl-3-oxo-tridecanoyl-ACP <=> NADP + 12-methyl-3-hydroxy-tridecanoyl-ACP  (cytosol)
   Genes: kb|g.55.peg.2544 or kb|g.55.peg.4007 or kb|g.55.peg.1381 or kb|g.55.peg.1477 or kb|g.55.peg.2798 or kb|g.55.peg.3874 or kb|g.55.peg.3634

359. L-rhamnose transport via proton symport
   H+ [extracellular] + L-Rhamnose [extracellular] <=> H+ [cytosol] + L-Rhamnose [cytosol]
   Genes: kb|g.55.peg.444

360. Vitamin ABC transport
   ATP [cytosol] + H2O [cytosol] + Vitamin B12 [extracellular] => H+ [cytosol] + ADP [cytosol] + Phosphate [cytosol] + Vitamin B12 [cytosol]
   Genes: (kb|g.55.peg.2091) and (kb|g.55.peg.2351) and (kb|g.55.peg.1686)

361. INSt2r
   H+ [extracellular] + Inosine [extracellular] <=> H+ [cytosol] + Inosine [cytosol]
   Genes: kb|g.55.peg.2320 or kb|g.55.peg.4557 or kb|g.55.peg.4881

362. methanesulfonate transport via ABC system
   ATP [cytosol] + H2O [cytosol] + methanesulfonate [extracellular] => H+ [cytosol] + ADP [cytosol] + Phosphate [cytosol] + methanesulfonate [cytosol]
   Genes: (kb|g.55.peg.2846) and (kb|g.55.peg.2233)

363. FMNH2-dependent monooxygenase (methanesulfonate), EC 1.14.14.34
   FMNH2 + O2 + methanesulfonate => H2O + Sulfite + FMN + Formaldehyde  (cytosol)
   Genes: kb|g.55.peg.2140 or kb|g.55.peg.2414

364. Orthophosphate-ABC transport, EC 3.6.3.27
   ATP [cytosol] + H2O [cytosol] + Phosphate [extracellular] <=> H+ [cytosol] + ADP [cytosol] + 2 Phosphate [cytosol]
   Genes: (kb|g.55.peg.877 or kb|g.55.peg.1360) and (kb|g.55.peg.689) and (kb|g.55.peg.765) and (kb|g.55.peg.492)

365. 3-Oxooctodecanoyl-ACP:malonyl-[acyl-carrier-protein] C-acyltransferase (decarboxylating), EC 2.3.1.0
   H+ + hexadecanoyl-acp + Malonyl-acyl-carrierprotein- => CO2 + ACP + 3-Oxooctodecanoyl-ACP  (cytosol)
   Genes: (kb|g.55.peg.2762) and (kb|g.55.peg.2840)

366. 3-Hydroxyoctodecanoyl-ACP:NADP+ oxidoreductase, EC 1.1.1.0
   H+ + NADPH + 3-Oxooctodecanoyl-ACP <=> NADP + 3-Hydroxyoctodecanoyl-ACP  (cytosol)
   Genes: kb|g.55.peg.2544 or kb|g.55.peg.4007 or kb|g.55.peg.1381 or kb|g.55.peg.1477 or kb|g.55.peg.2798 or kb|g.55.peg.3874 or kb|g.55.peg.3634

367. arsenite transporter via uniport
   Arsenite [cytosol] <=> Arsenite [extracellular]
   Genes: kb|g.55.peg.4591

368. betaine (glycine betaine) transport in/out via proton symport, EC 2.A.1.6.-
   H+ [extracellular] + BET [extracellular] <=> H+ [cytosol] + BET [cytosol]
   Genes: kb|g.55.peg.2608

369. Gly-Try ABC transporters, EC 3.A.1.5.-
   ATP [cytosol] + H2O [cytosol] + Gly-Tyr [extracellular] => ADP [cytosol] + Phosphate [cytosol] + Gly-Tyr [cytosol]
   Genes: ((kb|g.55.peg.530 or kb|g.55.peg.3579 or kb|g.55.peg.990)) or ((kb|g.55.peg.2771 or kb|g.55.peg.2874)) or ((kb|g.55.peg.2298 or kb|g.55.peg.2717 or kb|g.55.peg.3676)) or ((kb|g.55.peg.2197 or kb|g.55.peg.2784)) or ((kb|g.55.peg.2456 or kb|g.55.peg.2696))

370. Sulfate-ABC transport, EC 3.6.3.25
   ATP [cytosol] + H2O [cytosol] + Sulfate [extracellular] => H+ [cytosol] + ADP [cytosol] + Phosphate [cytosol] + Sulfate [cytosol]
   Genes: ((kb|g.55.peg.4078) and (kb|g.55.peg.4593) and (kb|g.55.peg.4445) and (kb|g.55.peg.4184)) or ((kb|g.55.peg.4680))

371. Sulfate adenyltransferase, EC 2.7.7.4
   ATP + H2O + GTP + Sulfate <=> PPi + Phosphate + GDP + APS  (cytosol)
   Genes: (kb|g.55.peg.3267) and (kb|g.55.peg.3430)

372. APSPTi, EC 1.8.4.10
   trdrd + APS => Sulfite + AMP + trdox  (cytosol)
   Genes: kb|g.55.peg.3879
   KEGG R07176

373. peptide-methionine:thioredoxin-disulfide S-oxidoreductase, EC 1.8.4.12
   H2O + trdox + Peptide-L-methionine <=> trdrd + Peptide-L-methionine (R)-S-oxide  (cytosol)
   Genes: kb|g.55.peg.3080
   KEGG R07607

374. cysteine synthase (Thiosulfate), EC 2.5.1.47
   H2S2O3 + O-Acetyl-L-serine + trdrd => Acetate + Sulfite + L-Cysteine + trdox  (cytosol)
   Genes: kb|g.55.peg.4163
   KEGG R04859

375. hydrogen peroxide reductase (thioredoxin), EC 1.11.1.-
   trdrd + H2O2 => 2 H2O + trdox  (cytosol)
   Genes: kb|g.55.peg.470

376. sulfate transport in via proton symport, EC 2.A.53.-.-
   H+ [extracellular] + Sulfate [extracellular] <=> H+ [cytosol] + Sulfate [cytosol]
   Genes: kb|g.55.peg.1991 or kb|g.55.peg.4214

377. NADH dehydrogenase (ubiquinone-8 & 3.5 protons), EC 1.6.5.3
   4.5 H+ [cytosol] + NADH [cytosol] + Ubiquinone-8 [cytosol] <=> 3.5 H+ [extracellular] + NAD [cytosol] + Ubiquinol-8 [cytosol]
   Genes: (kb|g.55.peg.4836) and (kb|g.55.peg.4679) and (kb|g.55.peg.4558) and (kb|g.55.peg.4162) and (kb|g.55.peg.4468) and (kb|g.55.peg.4304) and (kb|g.55.peg.4852) and (kb|g.55.peg.4259) and (kb|g.55.peg.4161) and (kb|g.55.peg.4205) and (kb|g.55.peg.4036) and (kb|g.55.peg.4851) and (kb|g.55.peg.4505) and (kb|g.55.peg.4851)

378. 3-Phospho-D-glyceroyl phosphate phosphohydrolase, EC 3.6.1.7
   H2O + 1,3-Bisphospho-D-glycerate => 2 H+ + Phosphate + 3-Phosphoglycerate  (cytosol)
   Genes: kb|g.55.peg.2137
   KEGG R01515

379. Spermidine-ABC transport, EC 3.6.3.31
   ATP [cytosol] + H2O [cytosol] + Spermidine [extracellular] => H+ [cytosol] + ADP [cytosol] + Phosphate [cytosol] + Spermidine [cytosol]
   Genes: (kb|g.55.peg.2847) and (kb|g.55.peg.2534) and (kb|g.55.peg.2639)

380. Spermidine acetyltransferase, EC 2.3.1.57
   Acetyl-CoA + Spermidine => H+ + CoA + N1-Acetylspermidine  (cytosol)
   Genes: kb|g.55.peg.2381

381. Spermidine acetyltransferase (N8), EC 2.3.1.57
   Acetyl-CoA + Spermidine => H+ + CoA + N8-Acetylspermidine  (cytosol)
   Genes: kb|g.55.peg.2381

382. 2-Oxo-2,5-dihydrofuran-5-acetate delta3-delat2-isomerase, EC 5.3.3.4
   Muconolactone <=> 3-oxoadipate-enol-lactone  (cytosol)
   Genes: kb|g.55.peg.3320
   KEGG R04260

383. S-(5-deoxy-D-ribos-5-yl)-L-homocysteine homocysteine-lyase, EC 4.4.1.21
   S-Ribosylhomocysteine => Homocysteine + 4-5-dihydroxy-2-3-pentanedione  (cytosol)
   Genes: kb|g.55.peg.2513

384. L-Serine hydro-lyase (adding homocysteine), EC 4.2.1.22
   Homocysteine + L-Serine <=> H2O + Cystathionine  (cytosol)
   Genes: kb|g.55.peg.3246
   KEGG R01289

385. Cystathionine L-homocysteine-lyase (deaminating), EC 4.4.1.8
   H2O + Cystathionine => Homocysteine + Pyruvate + NH3  (cytosol)
   Genes: kb|g.55.peg.4008
   KEGG R01285

386. NAD kinase (dTTP), EC 2.7.1.23
   NAD + TTP <=> NADP + dTDP  (cytosol)
   Genes: kb|g.55.peg.1215

387. Manganese-ABC transport, EC 3.6.3.35
   ATP [cytosol] + H2O [cytosol] + Mn2+ [extracellular] => H+ [cytosol] + ADP [cytosol] + Phosphate [cytosol] + Mn2+ [cytosol]
   Genes: (kb|g.55.peg.2713) and (kb|g.55.peg.2772) and (kb|g.55.peg.2572) and (kb|g.55.peg.2877)

388. Superoxide:superoxide oxidoreductase, EC 1.15.1.1
   2 O2- => O2 + H2O2  (cytosol)
   Genes: ((kb|g.55.peg.0)) or ((kb|g.55.peg.2113)) or ((kb|g.55.peg.2000))
   KEGG R00275

389. sulfoacetate transport via ABC system
   ATP [cytosol] + H2O [cytosol] + Sulfoacetate [extracellular] => H+ [cytosol] + ADP [cytosol] + Phosphate [cytosol] + Sulfoacetate [cytosol]
   Genes: (kb|g.55.peg.2846) and (kb|g.55.peg.2233)

390. FMNH2-dependent monooxygenase (sulfoacetate)
   Sulfoacetate + FMNH2 + O2 => H2O + Glyoxalate + Sulfite + FMN  (cytosol)
   Genes: kb|g.55.peg.2140 or kb|g.55.peg.2414

391. aldehyde dehydrogenase (glyoxylate, NAD)
   H2O + NAD + Glyoxalate <=> 2 H+ + NADH + Oxalate  (cytosol)
   Genes: kb|g.55.peg.1782 or kb|g.55.peg.4000 or kb|g.55.peg.1647 or kb|g.55.peg.4367 or kb|g.55.peg.4622

392. EX_pro_L_e
   L-Proline [extracellular] <=> L-Proline [cytosol]
   Genes: kb|g.55.peg.524 or kb|g.55.peg.1721 or kb|g.55.peg.906

393. Proline dehydrogenase, EC 1.5.99.8
   L-Proline + FAD <=> 1-Pyrroline-5-carboxylate + FADH2  (cytosol)
   Genes: kb|g.55.peg.2799

394. Na+:proline symport
   Na+ [extracellular] + L-Proline [extracellular] <=> Na+ [cytosol] + L-Proline [cytosol]
   Genes: kb|g.55.peg.2074

395. L-proline transport in via proton symport
   H+ [extracellular] + L-Proline [extracellular] <=> H+ [cytosol] + L-Proline [cytosol]
   Genes: kb|g.55.peg.524 or kb|g.55.peg.1721 or kb|g.55.peg.906

396. L-arabinose transport via proton symport
   H+ [extracellular] + L-Arabinose [extracellular] <=> H+ [cytosol] + L-Arabinose [cytosol]
   Genes: kb|g.55.peg.3780 or kb|g.55.peg.4197

397. D-serine transport in/out via proton symport, EC 2.A.3.1.-
   H+ [extracellular] + D-Serine [extracellular] <=> H+ [cytosol] + D-Serine [cytosol]
   Genes: kb|g.55.peg.824 or kb|g.55.peg.3340

398. sn-Glycerol ABC transport, EC 3.6.3.20
   ATP [cytosol] + H2O [cytosol] + Glycerol-3-phosphate [extracellular] => H+ [cytosol] + ADP [cytosol] + Phosphate [cytosol] + Glycerol-3-phosphate [cytosol]
   Genes: ((kb|g.55.peg.562)) or ((kb|g.55.peg.478)) or ((kb|g.55.peg.167)) or ((kb|g.55.peg.805))

399. L-Histidine-ABC transport, EC 3.6.3.21
   ATP [cytosol] + H2O [cytosol] + L-Histidine [extracellular] => H+ [cytosol] + ADP [cytosol] + Phosphate [cytosol] + L-Histidine [cytosol]
   Genes: ((kb|g.55.peg.4857)) or ((kb|g.55.peg.4823)) or ((kb|g.55.peg.4414)) or ((kb|g.55.peg.4742))

400. potassium transport out via proton antiport, EC 2.A.37.-.-
   H+ [extracellular] + K+ [cytosol] <=> H+ [cytosol] + K+ [extracellular]
   Genes: ((kb|g.55.peg.44)) or ((kb|g.55.peg.4121))

401. Dipeptide transport via ABC system (cgly), EC 3.6.3.23
   ATP [cytosol] + H2O [cytosol] + Cys-Gly [extracellular] => H+ [cytosol] + ADP [cytosol] + Phosphate [cytosol] + Cys-Gly [cytosol]
   Genes: ((kb|g.55.peg.530 or kb|g.55.peg.3579 or kb|g.55.peg.990)) or ((kb|g.55.peg.2771 or kb|g.55.peg.2874)) or ((kb|g.55.peg.2298 or kb|g.55.peg.2717 or kb|g.55.peg.3676)) or ((kb|g.55.peg.2197 or kb|g.55.peg.2784)) or ((kb|g.55.peg.2456 or kb|g.55.peg.2696))

402. myristoyl-lipoteichoic acid synthesis (n=24), linked, N-acetylglucosamine substituted, EC 2.7.8.-
   24 UDP-N-acetylglucosamine + Myristoyllipoteichoic acid (n=24), linked, unsubstituted <=> 24 UDP + Myristoyllipoteichoic acid (n=24), linked, N-acetyl-D-glucosamine  (cytosol)
   Genes: kb|g.55.peg.166

403. Lysophospholipase L2 (2-acylglycerophosphoethanolamine, n-C14:1), EC 3.1.1.5
   H2O + 2-Acyl-sn-glycero-3-phosphoethanolamine tetradec-7-enoyl => H+ + Glycerophosphoethanolamine + tetradecenoate  (cytosol)
   Genes: kb|g.55.peg.431

404. FACOAL150(ISO), EC 6.2.1.3
   H+ + ATP + CoA + fa3 => PPi + AMP + fa3coa  (cytosol)
   Genes: kb|g.55.peg.3558

405. Undecaprenyl-diphospho-N-acetylmuramoyl-(N-acetylglucosamine)-, EC 6.3.1.2
   ATP + Undecaprenyl-diphospho-N-acetylmuramoyl--N-acetylglucosamine-L-ala-D-glu-meso-2-6-diaminopimeloyl-D-ala-D-ala + NH3 => H+ + ADP + Phosphate + Undecaprenyl-diphospho-N-acetylmuramoyl-(N-acetylglucosamine)-L-alanyl-D-glutaminyl-meso-2,6-diaminopimeloyl-D-alanyl-D-alanine  (cytosol)
   Genes: kb|g.55.peg.238

406. rxn03931, EC 3.7.1.-
   H2O + DKDI => H+ + DKH  (cytosol)
   Genes: kb|g.55.peg.1577

407. ATP:5-dehydro-2-deoxy-D-gluconate 6-phosphotransferase, EC 2.7.1.92
   ATP + DKH <=> ADP + DKHP  (cytosol)
   Genes: (kb|g.55.peg.1649) and (kb|g.55.peg.1871)

408. Protein biosynthesis
   => Protein biosynthesis  (cytosol)
   Genes: (kb|g.55.peg.4732 or kb|g.55.peg.1492) and (kb|g.55.peg.4670) and (kb|g.55.peg.4513) and (kb|g.55.peg.4094) and (kb|g.55.peg.4485) and (kb|g.55.peg.686) and (kb|g.55.peg.1950) and (kb|g.55.peg.4305) and (kb|g.55.peg.4677) and (kb|g.55.peg.4601) and (kb|g.55.peg.39 or kb|g.55.peg.1324) and (kb|g.55.peg.2427) and (kb|g.55.peg.2757) and (kb|g.55.peg.1029 or kb|g.55.peg.515) and (kb|g.55.peg.2367) and (kb|g.55.peg.4277) and (kb|g.55.peg.4330) and (kb|g.55.peg.4279) and (kb|g.55.peg.1325) and (kb|g.55.peg.1072) and (kb|g.55.peg.4333) and (kb|g.55.peg.4310) and (kb|g.55.peg.2196) and (kb|g.55.peg.2004) and (kb|g.55.peg.4507) and (kb|g.55.peg.4758) and (kb|g.55.peg.3882) and (kb|g.55.peg.4256) and (kb|g.55.peg.4768) and (kb|g.55.peg.958) and (kb|g.55.peg.4176) and (kb|g.55.peg.208) and (kb|g.55.peg.707) and (kb|g.55.peg.2471) and (kb|g.55.peg.2356) and (kb|g.55.peg.2453) and (kb|g.55.peg.2071) and (kb|g.55.peg.4682) and (kb|g.55.peg.4403) and (kb|g.55.peg.720) and (kb|g.55.peg.579) and (kb|g.55.peg.4320) and (kb|g.55.peg.4662) and (kb|g.55.peg.1400) and (kb|g.55.peg.4734) and (kb|g.55.peg.4615) and (kb|g.55.peg.4170) and (kb|g.55.peg.4870) and (kb|g.55.peg.4757) and (kb|g.55.peg.4590) and (kb|g.55.peg.588) and (kb|g.55.peg.2149) and (kb|g.55.peg.4369) and (kb|g.55.peg.1510) and (kb|g.55.peg.523) and (kb|g.55.peg.4215) and (kb|g.55.peg.4830) and (kb|g.55.peg.4083) and (kb|g.55.peg.4064) and (kb|g.55.peg.1092) and (kb|g.55.peg.831) and (kb|g.55.peg.4408) and (kb|g.55.peg.243) and (kb|g.55.peg.261) and (kb|g.55.peg.3137) and (kb|g.55.peg.4684) and (kb|g.55.peg.1219) and (kb|g.55.peg.1431) and (kb|g.55.peg.172) and (kb|g.55.peg.1992) and (kb|g.55.peg.4631) and (kb|g.55.peg.4105)

409. anteisoheptadecanoyl-lipoteichoic acid synthesis (n=24), linked, N-acetylglucosamine substituted, EC 2.7.8.-
   24 UDP-N-acetylglucosamine + Anteisoheptadecanoyllipoteichoic acid (n=24), linked, unsubstituted <=> 24 UDP + Anteisoheptadecanoyllipoteichoic acid (n=24), linked, N-acetyl-D-glucosamine  (cytosol)
   Genes: kb|g.55.peg.166

410. trans-Octodec-2-enoyl-ACP:NAD+ oxidoreductase (A-specific), EC 1.3.1.0
   H+ + NADH + trans-Octodec-2-enoyl-ACP => NAD + Octodecanoyl-ACP  (cytosol)
   Genes: kb|g.55.peg.3724

411. 2-Acetolactate carboxy-lyase, EC 4.1.1.5
   H+ + ALCTT => CO2 + ACTN  (cytosol)
   Genes: kb|g.55.peg.2299
   KEGG R02947

412. Acetoin:NAD+ oxidoreductase, EC 1.1.1.-
   NAD + ACTN <=> H+ + NADH + DTYL  (cytosol)
   Genes: kb|g.55.peg.2133
   KEGG R02343

413. Dipeptide transport via ABC system (ala-glu), EC 3.A.1.5.-
   ATP [cytosol] + H2O [cytosol] + ala-L-glu-L [extracellular] => H+ [cytosol] + ADP [cytosol] + Phosphate [cytosol] + ala-L-glu-L [cytosol]
   Genes: ((kb|g.55.peg.530 or kb|g.55.peg.3579 or kb|g.55.peg.990)) or ((kb|g.55.peg.2771 or kb|g.55.peg.2874)) or ((kb|g.55.peg.2298 or kb|g.55.peg.2717 or kb|g.55.peg.3676)) or ((kb|g.55.peg.2197 or kb|g.55.peg.2784)) or ((kb|g.55.peg.2456 or kb|g.55.peg.2696))

414. L-Methionine ABC transport, EC 3.6.3.22
   ATP [cytosol] + H2O [cytosol] + L-Methionine [extracellular] => H+ [cytosol] + ADP [cytosol] + L-Methionine [cytosol] + Phosphate [cytosol]
   Genes: (kb|g.55.peg.2441 or kb|g.55.peg.1600 or kb|g.55.peg.3293 or kb|g.55.peg.181 or kb|g.55.peg.2188) and (kb|g.55.peg.3604 or kb|g.55.peg.1461)

415. Nitrate-ABC transport, EC 3.6.3.26
   ATP [cytosol] + H2O [cytosol] + Nitrate [extracellular] => H+ [cytosol] + ADP [cytosol] + Phosphate [cytosol] + Nitrate [cytosol]
   Genes: kb|g.55.peg.2052 or kb|g.55.peg.2013

416. nitric oxide, NADPH2:oxygen oxidoreductase, EC 1.14.12.17
   NADPH + 2 O2 + 2 NO <=> H+ + NADP + 2 Nitrate  (cytosol)
   Genes: kb|g.55.peg.666
   KEGG R05725

417. nitric oxide, NAD(P)H2:oxygen oxidoreductase, EC 1.14.12.17
   NADH + 2 O2 + 2 NO <=> H+ + NAD + 2 Nitrate  (cytosol)
   Genes: kb|g.55.peg.666
   KEGG R05724

418. nitrate transport in via proton symport
   H+ [extracellular] + Nitrate [extracellular] <=> H+ [cytosol] + Nitrate [cytosol]
   Genes: kb|g.55.peg.3594 or kb|g.55.peg.2162 or kb|g.55.peg.3575

419. Nitrate reductase (Ubiquinol-8), EC 1.7.99.4
   2 H+ [cytosol] + Ubiquinol-8 [cytosol] + Nitrate [cytosol] => 2 H+ [extracellular] + H2O [cytosol] + Ubiquinone-8 [cytosol] + Nitrite [cytosol]
   Genes: ((kb|g.55.peg.2934 or kb|g.55.peg.3705) and (kb|g.55.peg.3777 or kb|g.55.peg.2626) and (kb|g.55.peg.2809 or kb|g.55.peg.3847) and (kb|g.55.peg.3967 or kb|g.55.peg.2933)) or ((kb|g.55.peg.2353))

420. DNA replication
   => DNA replication  (cytosol)
   Genes: (kb|g.55.peg.4324) and (kb|g.55.peg.751) and (kb|g.55.peg.4048) and (kb|g.55.peg.1594) and (kb|g.55.peg.1561) and (kb|g.55.peg.596) and (kb|g.55.peg.2710) and (kb|g.55.peg.4634) and (kb|g.55.peg.3205) and (kb|g.55.peg.256 or kb|g.55.peg.235) and (kb|g.55.peg.1506) and (kb|g.55.peg.242) and (kb|g.55.peg.89) and (kb|g.55.peg.199) and (kb|g.55.peg.4095)

421. Lysophospholipase L2 (2-acylglycerophosphoglycerol, n-C14:1), EC 3.1.1.5
   H2O + 2-Acyl-sn-glycero-3-phosphoglycerol tetradec-7-enoyl => H+ + Glycerophosphoglycerol + tetradecenoate  (cytosol)
   Genes: kb|g.55.peg.431

422. GTP 7,8-8,9-dihydrolase, EC 3.5.4.16
   H2O + GTP => H+ + Formate + 7,8-Dihydroneopterin 3'-triphosphate  (cytosol)
   Genes: kb|g.55.peg.4722
   KEGG R00424

423. formate dehydrogenase (quinone-8: 2 protons), EC 1.2.2.1
   3 H+ [cytosol] + Formate [cytosol] + Ubiquinone-8 [cytosol] => 2 H+ [extracellular] + CO2 [cytosol] + Ubiquinol-8 [cytosol]
   Genes: (kb|g.55.peg.3059 or kb|g.55.peg.3900 or kb|g.55.peg.3627) and (kb|g.55.peg.2448 or kb|g.55.peg.2500 or kb|g.55.peg.383 or kb|g.55.peg.2275 or kb|g.55.peg.2579 or kb|g.55.peg.641 or kb|g.55.peg.506) and (kb|g.55.peg.3702) and (kb|g.55.peg.979 or kb|g.55.peg.900 or kb|g.55.peg.972) and (kb|g.55.peg.811) and (kb|g.55.peg.688) and (kb|g.55.peg.3759)

424. formate transport in via proton symport
   H+ [extracellular] + Formate [extracellular] <=> H+ [cytosol] + Formate [cytosol]
   Genes: kb|g.55.peg.2898

425. glycinamide ribonucleotide transformylase, EC 2.1.2.-
   ATP + Formate + GAR => H+ + ADP + Phosphate + N-Formyl-GAR  (cytosol)
   Genes: kb|g.55.peg.3448
   KEGG R06974

426. Adenosine 3',5'-bisphosphate 3'(2')-phosphohydrolase, EC 3.1.3.7
   H2O + Adenosine 3-5-bisphosphate => H+ + Phosphate + AMP  (cytosol)
   Genes: kb|g.55.peg.889
   KEGG R00188

427. succinate dehyrdogenase
   Ubiquinone-8 + FADH2 => Ubiquinol-8 + FAD  (cytosol)
   Genes: ((kb|g.55.peg.533 or kb|g.55.peg.2331) and (kb|g.55.peg.660 or kb|g.55.peg.2215)) or ((kb|g.55.peg.2565)) or ((kb|g.55.peg.2488))

428. transport of (r)-3-hydroxybutanoate [extraorganism-cytosol](passive)
   (R)-3-Hydroxybutanoate [extracellular] <=> (R)-3-Hydroxybutanoate [cytosol]
   Genes: kb|g.55.peg.2654 or kb|g.55.peg.158

429. Lysophospholipase L1 (2-acylglycerophosphoethanolamine, n-C18:0) (periplasm), EC 3.1.1.5
   H+ + H2O + L-2-Lysophosphatidylethanolamine => Glycerophosphoethanolamine + ocdca  (cytosol)
   Genes: kb|g.55.peg.431

430. Dipeptide transport via ABC system (gly-asp), EC 3.6.3.23
   ATP [cytosol] + H2O [cytosol] + gly-asp-L [extracellular] => H+ [cytosol] + ADP [cytosol] + Phosphate [cytosol] + gly-asp-L [cytosol]
   Genes: ((kb|g.55.peg.530 or kb|g.55.peg.3579 or kb|g.55.peg.990)) or ((kb|g.55.peg.2771 or kb|g.55.peg.2874)) or ((kb|g.55.peg.2298 or kb|g.55.peg.2717 or kb|g.55.peg.3676)) or ((kb|g.55.peg.2197 or kb|g.55.peg.2784)) or ((kb|g.55.peg.2456 or kb|g.55.peg.2696))

431. Fucose 1-phosphate transport via phosphate antiport
   2 Phosphate [cytosol] + L-Fucose 1-phosphate [extracellular] <=> 2 Phosphate [extracellular] + L-Fucose 1-phosphate [cytosol]
   Genes: kb|g.55.peg.475

432. hexanesulfonate transport via ABC system
   ATP [cytosol] + H2O [cytosol] + hexanesulfonate [extracellular] => H+ [cytosol] + ADP [cytosol] + Phosphate [cytosol] + hexanesulfonate [cytosol]
   Genes: (kb|g.55.peg.2846) and (kb|g.55.peg.2233)

433. FMN-dependent monooxygenase (hexanesulfonate)
   FMNH2 + O2 + hexanesulfonate => H2O + Sulfite + FMN + hexanal  (cytosol)
   Genes: kb|g.55.peg.2140 or kb|g.55.peg.2414

434. NADPH:protein-disulfide oxidoreductase, EC 1.8.1.8
   NADP + Protein dithiol <=> H+ + NADPH + Protein disulfide  (cytosol)
   Genes: kb|g.55.peg.317
   KEGG R03914

435. Na+/malate symporter
   Na+ [extracellular] + L-Malate [extracellular] <=> L-Malate [cytosol] + Na+ [cytosol]
   Genes: kb|g.55.peg.1443 or kb|g.55.peg.2376

436. Malate dehydrogenase (ubiquinone 8 as acceptor), EC 1.1.5.4
   L-Malate + Ubiquinone-8 => Oxaloacetate + Ubiquinol-8  (cytosol)
   Genes: kb|g.55.peg.2598

437. L-malate transport in via proton symport, EC 2.A.56.-.-
   H+ [extracellular] + L-Malate [extracellular] <=> H+ [cytosol] + L-Malate [cytosol]
   Genes: kb|g.55.peg.1443 or kb|g.55.peg.2376

438. inositol transport in via proton symport
   H+ [extracellular] + L-Inositol [extracellular] <=> H+ [cytosol] + L-Inositol [cytosol]
   Genes: kb|g.55.peg.1251

439. deoxyinosine transport in via proton symport
   H+ [extracellular] + Deoxyinosine [extracellular] <=> H+ [cytosol] + Deoxyinosine [cytosol]
   Genes: kb|g.55.peg.2320 or kb|g.55.peg.4557 or kb|g.55.peg.4881

440. cytochrome oxidase bo3 (ubiquinol-8: 2.5 protons)
   2.5 H+ [cytosol] + 0.5 O2 [cytosol] + Ubiquinol-8 [cytosol] => 2.5 H+ [extracellular] + H2O [cytosol] + Ubiquinone-8 [cytosol]
   Genes: ((kb|g.55.peg.1855)) or ((kb|g.55.peg.1658)) or ((kb|g.55.peg.1307)) or ((kb|g.55.peg.3181 or kb|g.55.peg.2609 or kb|g.55.peg.3429) and (kb|g.55.peg.2065 or kb|g.55.peg.3507 or kb|g.55.peg.3065)) or ((kb|g.55.peg.2565)) or ((kb|g.55.peg.2787) and (kb|g.55.peg.2681)) or ((kb|g.55.peg.1945))

441. Thiosulfate-ABC transport, EC 3.6.3.25, 7.3.2.d
   ATP [cytosol] + H2O [cytosol] + H2S2O3 [extracellular] => H+ [cytosol] + ADP [cytosol] + Phosphate [cytosol] + H2S2O3 [cytosol]
   Genes: ((kb|g.55.peg.4445)) or ((kb|g.55.peg.4593))

442. DADNt2
   H+ [extracellular] + Deoxyadenosine [extracellular] <=> H+ [cytosol] + Deoxyadenosine [cytosol]
   Genes: kb|g.55.peg.2320 or kb|g.55.peg.4557 or kb|g.55.peg.4881

443. 2-Acetolactate methylmutase, EC 1.1.1.86
   ALCTT <=> 2-Oxo-3-hydroxyisovalerate  (cytosol)
   Genes: kb|g.55.peg.555
   KEGG R03052

444. D-galactonate transport via proton symport, reversible
   H+ [extracellular] + D-Galactonate [extracellular] <=> H+ [cytosol] + D-Galactonate [cytosol]
   Genes: kb|g.55.peg.4332 or kb|g.55.peg.635 or kb|g.55.peg.80 or kb|g.55.peg.2987

445. Dipeptide transport via ABC system (ala-his), EC 3.6.3.23
   ATP [cytosol] + H2O [cytosol] + Ala-His [extracellular] => H+ [cytosol] + ADP [cytosol] + Phosphate [cytosol] + Ala-His [cytosol]
   Genes: ((kb|g.55.peg.530 or kb|g.55.peg.3579 or kb|g.55.peg.990)) or ((kb|g.55.peg.2771 or kb|g.55.peg.2874)) or ((kb|g.55.peg.2298 or kb|g.55.peg.2717 or kb|g.55.peg.3676)) or ((kb|g.55.peg.2197 or kb|g.55.peg.2784)) or ((kb|g.55.peg.2456 or kb|g.55.peg.2696))

446. NMN permease
   Nicotinamide ribonucleotide [extracellular] <=> Nicotinamide ribonucleotide [cytosol]
   Genes: kb|g.55.peg.2438

447. Gly-Leu ABC transporters, EC 3.A.1.5.-
   ATP [cytosol] + H2O [cytosol] + Gly-Leu [extracellular] => ADP [cytosol] + Phosphate [cytosol] + Gly-Leu [cytosol]
   Genes: ((kb|g.55.peg.530 or kb|g.55.peg.3579 or kb|g.55.peg.990)) or ((kb|g.55.peg.2771 or kb|g.55.peg.2874)) or ((kb|g.55.peg.2298 or kb|g.55.peg.2717 or kb|g.55.peg.3676)) or ((kb|g.55.peg.2197 or kb|g.55.peg.2784)) or ((kb|g.55.peg.2456 or kb|g.55.peg.2696))

448. L-Aspartate-ABC transport, EC 3.6.3.21
   L-Aspartate [extracellular] + ATP [cytosol] + H2O [cytosol] => H+ [cytosol] + L-Aspartate [cytosol] + ADP [cytosol] + Phosphate [cytosol]
   Genes: (kb|g.55.peg.1282) and (kb|g.55.peg.1221 or kb|g.55.peg.1733) and (kb|g.55.peg.1098) and (kb|g.55.peg.1575)

449. putrescine/ornithine antiporter
   Ornithine [cytosol] + Putrescine [extracellular] <=> Putrescine [cytosol] + Ornithine [extracellular]
   Genes: kb|g.55.peg.4647

450. arginine/ornithine antiporter
   Ornithine [cytosol] + L-Arginine [extracellular] <=> L-Arginine [cytosol] + Ornithine [extracellular]
   Genes: kb|g.55.peg.2633

451. 2-octaprenyl-6-methoxyphenol hydroxylase
   O2 + 2-Octaprenyl-6-methoxyphenol => H2O + 2-Octaprenyl-6-methoxy-1,4-benzoquinone  (cytosol)
   Genes: kb|g.55.peg.4188

452. Dipeptide transport via ABC system (ala-asp), EC 3.6.3.23
   ATP [cytosol] + H2O [cytosol] + ala-L-asp-L [extracellular] => H+ [cytosol] + ADP [cytosol] + Phosphate [cytosol] + ala-L-asp-L [cytosol]
   Genes: ((kb|g.55.peg.530 or kb|g.55.peg.3579 or kb|g.55.peg.990)) or ((kb|g.55.peg.2771 or kb|g.55.peg.2874)) or ((kb|g.55.peg.2298 or kb|g.55.peg.2717 or kb|g.55.peg.3676)) or ((kb|g.55.peg.2197 or kb|g.55.peg.2784)) or ((kb|g.55.peg.2456 or kb|g.55.peg.2696))

453. isohexadecanoyl-lipoteichoic acid synthesis (n=24), linked, N-acetylglucosamine substituted, EC 2.7.8.-
   24 UDP-N-acetylglucosamine + Isohexadecanoyllipoteichoic acid (n=24), linked, unsubstituted <=> 24 UDP + Isohexadecanoyllipoteichoic acid (n=24), linked, N-acetyl-D-glucosamine  (cytosol)
   Genes: kb|g.55.peg.166

454. Glucose dehydrogenase (ubiquinone-8 as acceptor)
   Ubiquinone-8 [cytosol] + D-Glucose [extracellular] + H2O [extracellular] => H+ [extracellular] + Ubiquinol-8 [cytosol] + GLCN [extracellular]
   Genes: ((kb|g.55.peg.1903)) or ((kb|g.55.peg.2462))

455. D-gluconate transport via proton symport
   H+ [extracellular] + GLCN [extracellular] <=> H+ [cytosol] + GLCN [cytosol]
   Genes: kb|g.55.peg.932

456. D-Gluconate:(acceptor) 2-oxidoreductase, EC 1.1.99.3
   FAD + GLCN <=> FADH2 + 2-Dehydro-D-gluconate  (cytosol)
   Genes: ((kb|g.55.peg.2739)) or ((kb|g.55.peg.2398)) or ((kb|g.55.peg.2892))

457. stearoyl-lipoteichoic acid synthesis (n=24), linked, N-acetylglucosamine substituted, EC 2.7.8.-
   24 UDP-N-acetylglucosamine + Stearoyllipoteichoic acid (n=24), linked, unsubstituted <=> 24 UDP + Stearoyllipoteichoic acid (n=24), linked, N-acetyl-D-glucosamine  (cytosol)
   Genes: kb|g.55.peg.166

458. FACOAL160(ISO), EC 6.2.1.3
   H+ + ATP + CoA + fa6 => PPi + AMP + fa6coa  (cytosol)
   Genes: kb|g.55.peg.3558

459. maltohexaose transport via ABC system
   ATP [cytosol] + H2O [cytosol] + Maltohexaose [extracellular] => H+ [cytosol] + ADP [cytosol] + Phosphate [cytosol] + Maltohexaose [cytosol]
   Genes: ((kb|g.55.peg.240)) or ((kb|g.55.peg.75)) or ((kb|g.55.peg.467)) or ((kb|g.55.peg.318)) or ((kb|g.55.peg.214 or kb|g.55.peg.910 or kb|g.55.peg.796 or kb|g.55.peg.3415 or kb|g.55.peg.3886))

460. ATP:2,3-dihydroxybenzoate adenylyltransferase, EC 2.7.7.58
   H+ + ATP + 2,3-Dihydroxybenzoate <=> PPi + (2,3-Dihydroxybenzoyl)adenylate  (cytosol)
   Genes: kb|g.55.peg.1241
   KEGG R01504

461. GGTT, EC 2.5.1.81
   Isopentenyldiphosphate + Geranylgeranyl diphosphate => PPi + pendp  (cytosol)
   Genes: kb|g.55.peg.4735
   KEGG R07475

462. PPTT, EC 2.5.1.-
   Isopentenyldiphosphate + pendp => PPi + all-trans-Hexaprenyl diphosphate  (cytosol)
   Genes: kb|g.55.peg.4735
   KEGG R05613

463. trans-hexaprenyltranstransferase, EC 2.5.1.-
   Isopentenyldiphosphate + all-trans-Hexaprenyl diphosphate => all-trans-Heptaprenyl diphosphate + PPi  (cytosol)
   Genes: kb|g.55.peg.4735
   KEGG R05612

464. rxn12008, EC 2.5.1.-
   Isopentenyldiphosphate + all-trans-Heptaprenyl diphosphate => Farnesylfarnesylgeraniol + PPi  (cytosol)
   Genes: kb|g.55.peg.4735
   KEGG R05611

465. 1,4-dihydroxy-2-naphthoate octaprenyltransferase, EC 2.5.1.74
   Farnesylfarnesylgeraniol + H+ + 1-4-Dihydroxy-2-naphthoate => PPi + CO2 + 2-Demethylmenaquinol 8  (cytosol)
   Genes: unknown gene

466. 2,5-Dihydro-5-oxofuran-2-acetate lyase (decyclizing), EC 5.5.1.1
   Muconolactone <=> H+ + cis,cis-Muconate  (cytosol)
   Genes: kb|g.55.peg.3408
   KEGG R03959

467. Dihydrolipoamide:NAD+ oxidoreductase, EC 1.8.1.4
   NAD + Dihydrolipoamide <=> H+ + NADH + Lipoamide  (cytosol)
   Genes: ((kb|g.55.peg.1943)) or ((kb|g.55.peg.1943))
   KEGG R01698

468. D-Arabinose-5-phosphate ketol-isomerase, EC 5.3.1.13
   D-Arabinose5-phosphate <=> D-Ribulose5-phosphate  (cytosol)
   Genes: kb|g.55.peg.4120
   KEGG R01530

469. dTDP-4-amino-4,6-dideoxy-D-glucose acetyltransferase
   Acetyl-CoA + dTDP-4-amino-4,6-dideoxy-D-glucose => H+ + CoA + dTDP-4-acetamido-4,6-dideoxy-D-galactose  (cytosol)
   Genes: kb|g.55.peg.498

470. tricarballylate dehydrogenase
   Ubiquinone-8 + tricarballylate <=> Ubiquinol-8 + cis-Aconitate  (cytosol)
   Genes: (kb|g.55.peg.2265) and (kb|g.55.peg.2158)

471. PIt6, EC 2.A.20.-.-
   H+ [cytosol] + Phosphate [cytosol] => H+ [extracellular] + Phosphate [extracellular]
   Genes: kb|g.55.peg.123

472. D-xylose transport in via proton symport
   H+ [extracellular] + Xylose [extracellular] <=> H+ [cytosol] + Xylose [cytosol]
   Genes: ((kb|g.55.peg.3998 or kb|g.55.peg.959)) or ((kb|g.55.peg.3780 or kb|g.55.peg.4197))

473. Taurine-ABC transport, EC 3.6.3.36
   ATP [cytosol] + H2O [cytosol] + Taurine [extracellular] => H+ [cytosol] + ADP [cytosol] + Phosphate [cytosol] + Taurine [cytosol]
   Genes: ((kb|g.55.peg.1599)) or ((kb|g.55.peg.1738)) or ((kb|g.55.peg.2052 or kb|g.55.peg.2013)) or ((kb|g.55.peg.1432)) or ((kb|g.55.peg.2846) and (kb|g.55.peg.2233))

474. FMN-dependent monooxygenase (taurine), EC 1.14.14.5
   FMNH2 + O2 + Taurine => H2O + Sulfite + FMN + Aminoacetaldehyde  (cytosol)
   Genes: kb|g.55.peg.2140 or kb|g.55.peg.2414

475. aldehyde dehydrogenase (aminoacetaldehyde, NAD)
   H2O + NAD + Aminoacetaldehyde => 2 H+ + Glycine + NADH  (cytosol)
   Genes: kb|g.55.peg.1782 or kb|g.55.peg.4000 or kb|g.55.peg.1647 or kb|g.55.peg.4367 or kb|g.55.peg.4622

476. Putrescine transport in via proton symport
   H+ [extracellular] + Putrescine [extracellular] => H+ [cytosol] + Putrescine [cytosol]
   Genes: kb|g.55.peg.4647

477. RNA transcription
   => RNA transcription  (cytosol)
   Genes: (kb|g.55.peg.4665) and (kb|g.55.peg.846) and (kb|g.55.peg.4490) and (kb|g.55.peg.2616) and (kb|g.55.peg.1809) and (kb|g.55.peg.96) and (kb|g.55.peg.85) and (kb|g.55.peg.983) and (kb|g.55.peg.77) and (kb|g.55.peg.4010)

478. Dipeptide transport via ABC system (ala-gln), EC 3.6.3.23
   ATP [cytosol] + H2O [cytosol] + Ala-Gln [extracellular] => H+ [cytosol] + ADP [cytosol] + Phosphate [cytosol] + Ala-Gln [cytosol]
   Genes: ((kb|g.55.peg.530 or kb|g.55.peg.3579 or kb|g.55.peg.990)) or ((kb|g.55.peg.2771 or kb|g.55.peg.2874)) or ((kb|g.55.peg.2298 or kb|g.55.peg.2717 or kb|g.55.peg.3676)) or ((kb|g.55.peg.2197 or kb|g.55.peg.2784)) or ((kb|g.55.peg.2456 or kb|g.55.peg.2696))